One subsystem of AGORA2 Lactobacillus paracasei Zhang, a genome-scale metabolic model of Lactobacillus paracasei Zhang, version 2.01: 11 reactions and 15 genes.
Reactions are grouped by the subsystem they have in other AGORA2 strains.

1. N-Acetyl-L-Aspartate Amidohydrolase, EC 3.5.1.15
   N-acetyl-L-aspartate(2-) + H2O => Acetate + L-aspartate  (cytoplasm)
   Genes: LCAZH_RS13135

2. Argininosuccinate Synthase, EC 6.3.4.5
   L-aspartate + ATP + L-citrulline => AMP + N(omega)-(L-Arginino)succinate + H+ + Diphosphate  (cytoplasm)
   Genes: 498216.5.2660_23.peg

3. Argininosuccinate Lyase, EC 4.3.2.1
   N(omega)-(L-Arginino)succinate <=> L-arginine + Fumarate  (cytoplasm)
   Genes: 498216.5.1021_25.peg or 498216.5.2661_26.peg

4. Asparagine Synthase (Glutamine-Hydrolysing), EC 6.3.5.4
   L-aspartate + ATP + L-glutamine + H2O => AMP + L-asparagine + L-glutamate + H+ + Diphosphate  (cytoplasm)
   Genes: 498216.5.1998_12.peg

5. L-Asparagine Amidohydrolase / Cyanoamino Acid Metabolism / Nitrogen Metabolism Ec:3.5.1.1 Ec:3.5.1.38
   L-asparagine + H2O => L-aspartate + Ammonium  (cytoplasm)
   Genes: 498216.5.2093_15.peg

6. L-aspartate 4-carboxy-lyase (L-alanine-forming), EC 4.1.1.12
   L-aspartate + H+ <=> L-alanine + CO2  (cytoplasm)
   Genes: 498216.5.2589.peg

7. L-alanine dehydrogenase, EC 1.4.1.1
   L-alanine + H2O + NAD+ => H+ + NADH + Ammonium + Pyruvate  (cytoplasm)
   Genes: 498216.5.2015.peg

8. Alanine Racemase, EC 5.1.1.1
   L-alanine <=> D-alanine  (cytoplasm)
   Genes: 498216.5.2367.peg

9. D-alanine--D-alanine ligase (EC 6.3.2.4)
   2 D-alanine + ATP => ADP + D-Alanyl-D-alanine + H+ + phosphate  (cytoplasm)

10. L-aspartase, EC 4.3.1.1
   L-aspartate => Fumarate + Ammonium  (cytoplasm)
   Genes: WP_003568297.1 or LCAZH_RS13575

11. Aspartate Transaminase, EC 2.6.1.1
   2-Oxoglutarate + L-aspartate <=> L-glutamate + Oxaloacetate  (cytoplasm)
   Genes: 498216.5.1386.peg or 498216.5.2459.peg or 498216.5.317.peg or 498216.5.763.peg

Subsystem: Alanine and aspartate metabolism